423212.4 (emmamglass/PATHGENN): Drug metabolism - other enzymes
Organism: Legionella pneumophila 2300/99 Alcoy
16 reactions and 16 genes.
The model file names no subsystems; reactions are grouped by the subsystem or pathway that their identifiers have in BiGG, VMH, KEGG or MetaCyc, so a group may be only a fragment of its pathway.
The model names genes by KEGG entries, such as lpc:LPC_2257. These are probably homologs, not this organism's own genes.

1. 5'-deoxy-5-fluorouridine:phosphate deoxy-alpha-D-ribosyltransferase, EC 2.4.2.4
   5-FU + 5-Deoxyribose-1-phosphate → Doxifluridine + Phosphate  (cytosol)
   Genes: lpc:LPC_2257

2. 5'-deoxy-5-fluorocytidine aminohydrolase, EC 3.5.4.5
   5'-Deoxy-5-fluorocytidine + H2O + H+ ⇌ Doxifluridine + NH3  (cytosol)
   Genes: lpc:LPC_0851

3. 5-fluorodeoxyuridine:phosphate deoxy-alpha-D-ribosyltransferase, EC 2.4.2.4
   deoxyribose-1-phosphate + 5-FU → Floxuridine + Phosphate  (cytosol)
   Genes: lpc:LPC_2257

4. ATP:5-fluorodeoxyuridine 5'-phosphotransferase, EC 2.7.1.21
   ATP + Floxuridine ⇌ 5-Fluorodeoxyuridine monophosphate + ADP + H+  (cytosol)
   Genes: lpu:LPE509_02581

5. 6-Methylthiopurine 5'-Monophosphate Ribonucleotide:Diphosphate Phospho-D-Ribosyltransferase, EC 2.4.2.8
   6-Methylmercaptopurine + PRPP ⇌ 6-Methylthioinosine-5'-monophosphate + PPi + H+  (cytosol)
   Genes: lpp:lpp1476

6. S-Adenosyl-L-Methionine:6-Thioinosine 5'-Monophosphate S-Methyltransferase, EC 2.1.1.67
   S-Adenosyl-L-methionine + 6-Thioinosine 5'-monophosphate ⇌ S-Adenosyl-homocysteine + H+ + 6-Methylthioinosine-5'-monophosphate  (cytosol)
   Genes: lpc:LPC_3119

7. S-Adenosyl-L-Methionine:6-Thioguanosine Monophosphate S-Methyltransferase, EC 2.1.1.67
   S-Adenosyl-L-methionine + 6-Thioguanosine monophosphate ⇌ 6-Methylthioguanosine monophosphate + S-Adenosyl-homocysteine + H+  (cytosol)
   Genes: lpc:LPC_3119

8. 6-Thioinosine 5'-Monophosphate:Diphosphate Phospho-D-Ribosyltransferase, EC 2.4.2.8
   Mercaptopurine + PRPP ⇌ 6-Thioinosine 5'-monophosphate + PPi + H+  (cytosol)
   Genes: lpp:lpp1476

9. 6-thioinosine 5'-monophosphate:NAD+ oxidoreductase, EC 1.1.1.205
   H2O + NAD + 6-Thioinosine 5'-monophosphate ⇌ 6-Thioxanthine 5'-monophosphate + NADH + H+  (cytosol)
   Genes: mka:MK1600 or lpo:LPO_1762 or lpc:LPC_3127

10. 6-Thioxanthine 5'-Monophosphate:L-Glutamine Amido-Ligase (Amp-Forming), EC 6.3.5.2
   6-Thioxanthine 5'-monophosphate + H2O + ATP + L-Glutamine ⇌ 6-Thioguanosine monophosphate + PPi + AMP + L-Glutamate + 3 H+  (cytosol)
   Genes: ftu:FTT_0909 or lpo:LPO_1761 or chv:CHELV3228_0390

11. 6-Thioguanosine Monophosphate:Diphosphate Phospho-D-Ribosyltransferase, EC 2.4.2.8
   Thioguanine + PRPP ⇌ PPi + H+ + 6-Thioguanosine monophosphate  (cytosol)
   Genes: lpp:lpp1476

12. 5-fluorouridine:phosphate alpha-D-ribosyltransferase, EC 2.4.2.3
   Ribose 1-phosphate + 5-FU → 5-Fluorouridine + Phosphate  (cytosol)
   Genes: lpc:LPC_0832

13. ATP:5-fluorouridine 5'-phosphotransferase, EC 2.7.1.48
   5-Fluorouridine + ATP ⇌ 5-Fluorouridine monophosphate + ADP + H+  (cytosol)
   Genes: lpf:lpl1819 or lpc:LPC_0630 or lph:LPV_0627

14. S-Adenosyl-L-methionine:thiopurine S-methyltransferase, EC 2.1.1.67
   Thiopurine + S-Adenosyl-L-methionine → Thiopurine S-methylether + S-Adenosyl-homocysteine + H+  (cytosol)
   Genes: lpc:LPC_3119

15. acetyl-CoA:acetylhydrazine N-acetyltransferase, EC 2.3.1.5
   Acetylhydrazine + Acetyl-CoA → Diacetylhydrazine + CoA  (cytosol)
   Genes: mhib:MHIB_33190

16. acetyl-CoA: isoniazid N-acetyltransferase, EC 2.3.1.5
   Isoniazid + Acetyl-CoA → N-Acetylisoniazid + CoA  (cytosol)
   Genes: mhib:MHIB_33190

Genes: lpc:LPC_2257, ftu:FTT_0909, lpo:LPO_1761, chv:CHELV3228_0390, lpf:lpl1819, lpc:LPC_0630, lph:LPV_0627, lpp:lpp1476, lpc:LPC_0832, lpc:LPC_0851, lpc:LPC_3119, mka:MK1600, lpo:LPO_1762, lpc:LPC_3127, lpu:LPE509_02581, mhib:MHIB_33190